Fatty acid elongation in Desulfovibrio salexigens (strain ATCC 14822 / DSM 2638 / NCIB 8403 / VKM B-1763)
Subsystem of Path2Models BMID000000141452, a genome-scale metabolic model of Desulfovibrio salexigens (strain ATCC 14822 / DSM 2638 / NCIB 8403 / VKM B-1763). It holds 1 reaction and 3 genes.
The model assigns no subsystems; reactions are grouped by the KEGG pathway of their KEGG reaction, so a group may be only a fragment of its pathway. Arrows are two-way because the pipeline did not curate directions.

1. Palmitoyl-CoA hydrolase, EC 3.1.2.2, 3.1.2.22
   H2O + palmitoyl-CoA <-> H(+) + palmitate + CoA  (intracellular)
   Genes: Desal_2634 or Desal_0743 or Desal_2464